# Cardiolipin Biosynthesis CL(10:0/11:0/a-15:0/i-22:0) (SMP0176196, PW177888)

Organism: Homo sapiens
Category: Metabolic

## Summary
Cardiolipin (CL) is an important component of the inner mitochondrial membrane where it constitutes about 20% of the total lipid composition. It is essential for the optimal function of numerous enzymes that are involved in mitochondrial energy metabolism (Wikipedia). Cardiolipin biosynthesis occurs mainly in the mitochondria, but there also exists an alternative synthesis route for CDP-diacylglycerol that takes place in the endoplasmic reticulum. This second route may supplement this pathway. All membrane-localized enzymes are coloured dark green in the image. First, dihydroxyacetone phosphate (or glycerone phosphate) from glycolysis is used by the cytosolic enzyme glycerol-3-phosphate dehydrogenase [NAD(+)] to synthesize sn-glycerol 3-phosphate. Second, the mitochondrial outer membrane enzyme glycerol-3-phosphate acyltransferase esterifies an acyl-group to the sn-1 position of sn-glycerol 3-phosphate to form 1-acyl-sn-glycerol 3-phosphate (lysophosphatidic acid or LPA). Third, the enzyme 1-acyl-sn-glycerol-3-phosphate acyltransferase converts LPA into phosphatidic acid (PA or 1,2-diacyl-sn-glycerol 3-phosphate) by esterifying an acyl-group to the sn-2 position of the glycerol backbone. PA is then transferred to the inner mitochondrial membrane to continue cardiolipin synthesis. Fourth, magnesium-dependent phosphatidate cytidylyltransferase catalyzes the conversion of PA into CDP-diacylglycerol. Fifth, CDP-diacylglycerol--glycerol-3-phosphate 3-phosphatidyltransferase synthesizes phosphatidylglycerophosphate (PGP). Sixth, phosphatidylglycerophosphatase and protein-tyrosine phosphatase dephosphorylates PGP to form phosphatidylglycerol (PG). Last, cardiolipin synthase catalyzes the synthesis of cardiolipin by transferring a phosphatidyl group from a second CDP-diacylglycerol to PG. It requires a divalent metal cation cofactor.

## Reactions among these elements
1. Dihydroxyacetone phosphate + NADH => Glycerol 3-phosphate + NAD; enzyme: Glycerol-3-phosphate dehydrogenase [NAD(+)], cytoplasmic (GPD1)
2. Decanoyl-CoA + Glycerol 3-phosphate => Coenzyme A + LysoPA(10:0/0:0); enzyme: Glycerol-3-phosphate acyltransferase (GPAM), glycerol-3-phosphate acyltransferase

## Proteins
Glycerol-3-phosphate dehydrogenase [NAD(+)], cytoplasmic (GPD1, P21695); 1-Acyl-sn-glycerol-3-phosphate acyltransferase epsilon (AGPAT5, Q9NUQ2); Phosphatidate cytidylyltransferase 2 (CDS2, O95674); CDP-diacylglycerol--glycerol-3-phosphate 3-phosphatidyltransferase, mitochondrial (PGS1, Q32NB8); Phosphatidylglycerophosphatase and protein-tyrosine phosphatase 1 (PTPMT1, Q8WUK0); Cardiolipin synthase (CRLS1, Q9UJA2); Glycerol-3-phosphate acyltransferase

## Genes in the diagram
GPAM

## Metabolites
CDP-DG(a-15:0/i-22:0); Coenzyme A; Cytidine monophosphate; Cytidine triphosphate; Decanoyl-CoA; Dihydroxyacetone phosphate; Glycerol 3-phosphate; Hydrogen Ion; LysoPA(10:0/0:0); NAD; NADH; PG(16:0/16:0); Phosphate; Pyrophosphate; Undecanoyl-CoA; Water

## References
PMID 16678169, PMID 21173190, PMID 22409430, PMID 18238778, PMID 16460752, PMID 24549054, PMID 7772607, PMID 14702039, PMID 17974005